One subsystem of Generic genome-scale metabolic model of Homo sapiens (QuantitativeBiology/ai-hackathon-humangem), a genome-scale metabolic model of Homo sapiens: 155 reactions and 509 genes.

1. 8-peroxy-docosahexaenoate to DHA conversion
   8-peroxy-docosahexaenoate + H+ <-> DHA + O2-  (cytosol)
   Evidence: PMID 10694406

2. 7-peroxy-docosahexaenoate to DHA conversion
   7-peroxy-docosahexaenoate + H+ <-> DHA + O2-  (cytosol)
   Evidence: PMID 10694406

3. 11-peroxy-docosahexaenoate to DHA conversion
   11-peroxy-docosahexaenoate + H+ <-> DHA + O2-  (cytosol)
   Evidence: PMID 10694406

4. 14-peroxy-docosahexaenoate to DHA conversion
   14-peroxy-docosahexaenoate + H+ <-> DHA + O2-  (cytosol)
   Evidence: PMID 10694406

5. 16-peroxy-docosahexaenoate to DHA conversion
   16-peroxy-docosahexaenoate + H+ <-> DHA + O2-  (cytosol)
   Evidence: PMID 10694406

6. 17-peroxy-docosahexaenoate to DHA conversion
   17-peroxy-docosahexaenoate + H+ <-> DHA + O2-  (cytosol)
   Evidence: PMID 10694406

7. DHA to 11-peroxy-docosahexaenoate conversion
   2 DHA + 3 O2 -> 11-peroxy-docosahexaenoate + 4-hydroperoxy-H4-neuroprostane + H+  (cytosol)
   Evidence: PMID 12088281, 10694406

8. 4-hydroperoxy-H4-neuroprostane to 4-hydroxy-D4-neuroprostane conversion
   4-hydroperoxy-H4-neuroprostane + 2 H+ <-> 4-hydroxy-D4-neuroprostane + H2O  (cytosol)
   Evidence: PMID 12088281, 10694406

9. 4-hydroperoxy-H4-neuroprostane to 4-hydroxy-E4-neuroprostane conversion
   4-hydroperoxy-H4-neuroprostane + 2 H+ <-> 4-hydroxy-E4-neuroprostane + H2O  (cytosol)
   Evidence: PMID 12088281, 10694406

10. DHA to 11-peroxy-docosahexaenoate conversion
   2 DHA + 3 O2 -> 11-peroxy-docosahexaenoate + 7-hydroperoxy-H4-neuroprostane + H+  (cytosol)
   Evidence: PMID 12088281, 10694406

11. 7-hydroperoxy-H4-neuroprostane to 7-hydroxy-E4-neuroprostane conversion
   7-hydroperoxy-H4-neuroprostane + ascorbate <-> 7-hydroxy-E4-neuroprostane + dehydroascorbic acid + H2O  (cytosol)
   Evidence: PMID 10694406, 12088281, 10694406, 12088281

12. 7-hydroperoxy-H4-neuroprostane to 7-hydroxy-D4-neuroprostane conversion
   7-hydroperoxy-H4-neuroprostane + ascorbate <-> 7-hydroxy-D4-neuroprostane + dehydroascorbic acid + H2O  (cytosol)
   Evidence: PMID 12088281, 10694406

13. 10-hydroperoxy-H4-neuroprostane to 10-hydroxy-E4-neuroprostane conversion
   10-hydroperoxy-H4-neuroprostane + ascorbate <-> 10-hydroxy-E4-neuroprostane + dehydroascorbic acid + H2O  (cytosol)
   Evidence: PMID 12088281, 10694406

14. 10-hydroperoxy-H4-neuroprostane to 10-hydroxy-D4-neuroprostane conversion
   10-hydroperoxy-H4-neuroprostane + ascorbate <-> 10-hydroxy-D4-neuroprostane + dehydroascorbic acid + H2O  (cytosol)
   Evidence: PMID 12088281, 10694406

15. 11-hydroperoxy-H4-neuroprostane to 11-hydroxy-E4-neuroprostane conversion
   11-hydroperoxy-H4-neuroprostane + ascorbate <-> 11-hydroxy-E4-neuroprostane + dehydroascorbic acid + H2O  (cytosol)
   Evidence: PMID 10694406, 12088281, 10694406, 12088281

16. 11-hydroperoxy-H4-neuroprostane to 11-hydroxy-D4-neuroprostane conversion
   11-hydroperoxy-H4-neuroprostane + ascorbate <-> 11-hydroxy-D4-neuroprostane + dehydroascorbic acid + H2O  (cytosol)
   Evidence: PMID 12088281, 10694406

17. 13-hydroperoxy-H4-neuroprostane to 13-hydroxy-E4-neuroprostane conversion
   13-hydroperoxy-H4-neuroprostane + ascorbate <-> 13-hydroxy-E4-neuroprostane + dehydroascorbic acid + H2O  (cytosol)
   Evidence: PMID 12088281, 10694406

18. 14-hydroperoxy-H4-neuroprostane to 14-hydroxy-E4-neuroprostane conversion
   14-hydroperoxy-H4-neuroprostane + ascorbate <-> 14-hydroxy-E4-neuroprostane + dehydroascorbic acid + H2O  (cytosol)
   Evidence: PMID 12088281, 10694406

19. 14-hydroperoxy-H4-neuroprostane to 14-hydroxy-D4-neuroprostane conversion
   14-hydroperoxy-H4-neuroprostane + ascorbate <-> 14-hydroxy-D4-neuroprostane + dehydroascorbic acid + H2O  (cytosol)
   Evidence: PMID 12088281, 10694406

20. 20-hydroperoxy-H4-neuroprostane to 20-hydroxy-D4-neuroprostane conversion
   20-hydroperoxy-H4-neuroprostane + ascorbate <-> 20-hydroxy-D4-neuroprostane + dehydroascorbic acid + H2O  (cytosol)
   Evidence: PMID 12088281, 10694406

21. 20-hydroperoxy-H4-neuroprostane to 20-hydroxy-E4-neuroprostane conversion
   20-hydroperoxy-H4-neuroprostane + ascorbate <-> 20-hydroxy-E4-neuroprostane + dehydroascorbic acid + H2O  (cytosol)
   Evidence: PMID 12088281, 10694406

22. [peptide]-glycine,ascorbate:oxygen oxidoreductase (2-hydroxylating), EC 1.14.17.3
   dehydroascorbic acid + H2O + peptidylamidoglycolate <-> ascorbate + O2 + peptidylglycine  (cytosol)
   Genes: PAM

23. 10-peroxy-docosahexaenoate to 14-hydroperoxy-H4-neuroprostane conversion
   10-peroxy-docosahexaenoate + ascorbate + O2 -> 14-hydroperoxy-H4-neuroprostane + monodehydroascorbate  (cytosol)
   Evidence: PMID 12088281, 10694406

24. DHA to 10-hydroperoxy-H4-neuroprostane conversion
   2 DHA + 3 O2 -> 10-hydroperoxy-H4-neuroprostane + 14-peroxy-docosahexaenoate + H+  (cytosol)
   Evidence: PMID 12088281, 10694406

25. DHA to 11-hydroperoxy-H4-neuroprostane conversion
   2 DHA + 3 O2 -> 11-hydroperoxy-H4-neuroprostane + 7-peroxy-docosahexaenoate + H+  (cytosol)
   Evidence: PMID 12088281, 10694406

26. DHA to 13-hydroperoxy-H4-neuroprostane conversion
   2 DHA + 3 O2 -> 13-hydroperoxy-H4-neuroprostane + 17-peroxy-docosahexaenoate + H+  (cytosol)
   Evidence: PMID 12088281, 10694406

27. 13-hydroperoxy-H4-neuroprostane to 13-hydroxy-D4-neuroprostane conversion
   13-hydroperoxy-H4-neuroprostane + 2 H+ <-> 13-hydroxy-D4-neuroprostane + H2O  (cytosol)
   Evidence: PMID 12088281, 10694406

28. DHA to 14-peroxy-docosahexaenoate conversion
   2 DHA + 3 O2 -> 14-peroxy-docosahexaenoate + 17-hydroperoxy-H4-neuroprostane + H+  (cytosol)
   Evidence: PMID 12088281, 10694406

29. 17-hydroperoxy-H4-neuroprostane to 17-hydroxy-E4-neuroprostane conversion
   17-hydroperoxy-H4-neuroprostane + 2 H+ <-> 17-hydroxy-E4-neuroprostane + H2O  (cytosol)
   Evidence: PMID 12088281, 10694406

30. 17-hydroperoxy-H4-neuroprostane to 17-hydroxy-D4-neuroprostane conversion
   17-hydroperoxy-H4-neuroprostane + 2 H+ <-> 17-hydroxy-D4-neuroprostane + H2O  (cytosol)
   Evidence: PMID 12088281, 10694406

31. DHA to 16-peroxy-docosahexaenoate conversion
   2 DHA + 3 O2 -> 16-peroxy-docosahexaenoate + 20-hydroperoxy-H4-neuroprostane + H+  (cytosol)
   Evidence: PMID 12088281, 10694406

32. cocaine benzoylhydrolase, EC 3.1.1.1, 3.1.1.84, 3.1.1.56
   cocaine + H2O -> benzoate + ecgonine-methyl ester + H+  (cytosol)
   Genes: CES5A or CES3 or CES2 or CES1

33. cocaine benzoylhydrolase, EC 3.1.1.84
   cocaine + H2O -> benzoate + ecgonine-methyl ester + H+  (endoplasmic reticulum)
   Genes: CES2

34. arylacetamide deacetylase (ecgonine-methyl ester), EC 3.1.1.3
   ecgonine-methyl ester + H2O -> ecgonine + H+ + methanol  (endoplasmic reticulum)
   Genes: AADAC

35. Dextrin 6-alpha-D-glucanohydrolase, EC 3.2.1.3, 3.2.1.10
   dextrin + H2O -> dextrin(n-1) + glucose  (cytosol)
   Genes: SI or KANSL3 or MGAM

36. Isomaltose 6-alpha-D-glucanohydrolase, EC 3.2.1.10
   H2O + isomaltose -> 2 glucose  (extracellular)
   Genes: SI
   Evidence: PMID 17194452

37. fructosamine 3 kinase (1-deoxy-1-(N6-lysino)-D-fructose), EC 2.7.1.-
   1-deoxy-1-(N6-lysino)-D-fructose + ATP <-> ADP + fructoselysine-3-phosphate + H+  (cytosol)
   Genes: FN3K
   Evidence: PMID 11016445, 11016445

38. fructoseglycine-ketone-3-phosphate to fructoseglycine conversion, EC 2.7.1.-
   ADP + fructoseglycine-ketone-3-phosphate + H+ <-> ATP + fructoseglycine  (cytosol)
   Genes: FN3KRP or FN3K or FGGY
   Evidence: PMID 11016445, 11016445

39. neurolysin (neurotensin), EC 3.4.24.16
   H2O + neurotensin -> neurotensin 1-10 + neurotensin 11-13  (cytosol)
   Genes: NLN
   Evidence: PMID 11284698, 9257187, 8869556

40. thimet oligopeptidase (dynorphin A-(1-8)), EC 3.4.24.15
   dynorphin A-(1-8) + H2O -> dynorphin A-(1-5) + dynorphin A-(6-8)  (cytosol)
   Genes: THOP1
   Evidence: PMID 11284698, 8373360

41. L-iditol:NAD+ 2-oxidoreductase, EC 1.1.1.14
   H+ + L-sorbose + NADH <-> L-iditol + NAD+  (cytosol)
   Genes: SORD
   Evidence: PMID 6870831

42. 2',3'-Cyclic UMP 3'-nucleotidohydrolase, EC 3.1.4.37
   2,3-cyclic-UMP + H2O -> 3-UMP + H+  (cytosol)
   Genes: CNP
   Evidence: PMID 12225906, 12225906, 12225906, 12225906

43. tripeptidyl peptidase (neuromedin B), EC 3.4.14.9
   H2O + neuromedin B -> neuromedin B(1-3) + neuromedin B(4-10)  (cytosol)
   Genes: TPP1
   Evidence: PMID 12038963

44. carboxypeptidase A (neuromedin N), EC 3.4.17.1, 3.4.17.15
   H2O + neuromedin N -> leucine + neuromedin N(1-4)  (cytosol)
   Genes: CPA1 or CPA2 or CPA5 or CPA3 or CPA6
   Evidence: PMID 1309362

45. catechol O-methyltransferase (hippurate), EC 2.1.1.6
   hippurate + SAM -> H+ + O-methylhippurate + SAH  (cytosol)
   Genes: COMT or LRRC51
   Evidence: PMID 4436409

46. tissue kallikrein (somatostatin), EC 3.4.21.35
   2 H2O + somatostatin -> alanine + glycine + somatostatin fragment 3-14  (cytosol)
   Genes: KLK1 or KLK2
   Evidence: PMID 9355730

47. thyrotropin releasing hormone degrading enzyme (TRH), EC 3.4.19.6
   H2O + TRH -> 5-oxoproline + histidyl-prolinamide  (cytosol)
   Genes: TRHDE
   Evidence: PMID 10491199

48. angiotensin I converting enzyme (N-acetyl-seryl-aspartyl-lysyl-proline), EC 3.4.15.1
   H2O + N-acetyl-seryl-aspartyl-lysyl-proline -> lysyl-proline + N-acetyl-seryl-aspartate  (cytosol)
   Genes: ACE
   Evidence: PMID 11244003

49. angiotensin I converting enzyme (beta-casomorphin), EC 3.4.15.-
   beta-casomorphin + H2O -> beta-casomorphin (1-6) + isoleucine  (cytosol)
   Genes: ACE2
   Evidence: PMID 10969042, 11815627

50. angiotensin I converting enzyme (neocasomorphin), EC 3.4.15.-
   H2O + neocasomorphin -> isoleucine + neocasomorphin (1-5)  (cytosol)
   Genes: ACE2
   Evidence: PMID 10969042, 11815627

51. angiotensin I converting enzyme (apelin-13), EC 3.4.15.-
   apelin-13 + H2O -> apelin-(1-12) + phenylalanine  (cytosol)
   Genes: ACE2
   Evidence: PMID 11815627, 10969042, 11384769

52. chymase (kinetensin), EC 3.4.21.39
   2 H2O + kinetensin -> kinetensin 1-7 + leucine + phenylalanine  (cytosol)
   Genes: CMA1
   Evidence: PMID 1800960

53. carboxypeptidase A (kinetensin), EC 3.4.17.1, 3.4.17.15
   H2O + kinetensin -> kinetensin 1-8 + leucine  (cytosol)
   Genes: CPA1 or CPA2 or CPA5 or CPA3 or CPA6
   Evidence: PMID 1800960

54. tryptase (kinetensin), EC 3.4.21.59
   2 H2O + kinetensin -> kinetensin 1-3 + kinetensin 4-8 + leucine  (extracellular)
   Genes: TPSD1 or TPSAB1 or TPSB2
   Evidence: PMID 1800960

55. P1,P4-bis(5'-guanosyl)-tetraphosphate guanylylhydrolase, EC 3.6.1.17
   H2O + P1,P4-bis(5-guanosyl)-tetraphosphate -> GMP + GTP + 2 H+  (cytosol)
   Genes: NUDT2

56. [1,4-(N-Acetyl-beta-D-glucosaminyl)]n glycanohydrolase, EC 3.2.1.14
   chitin + H2O -> chitin(n-1) + N-acetylglucosamine  (cytosol)
   Genes: MANSC1 or CHIT1 or CHIA

57. N-acetylglucosamine-1-phosphodiester alpha-N-acetylglucosaminidase, EC 3.1.4.45
   glycoprotein-N-acetyl-D-glucosaminyl-phospho-D-mannose + H2O <-> glycoprotein-phospho-D-mannose + N-acetylglucosamine  (cytosol)
   Genes: NAGPA

58. NAD+:poly(adenosine diphosphate D-ribose)ADP-D-ribosyltransferase, EC 2.4.2.30
   (ADP-D-ribosyl)n+1-acceptor + NAD+ <-> (ADP-D-ribosyl)n-acceptor + H+ + nicotinamide  (cytosol)
   Genes: (TNKS2 and TNKS) or PARP3 or PARP12 or PARP4 or ZC3HAV1 or PARP11 or PARP2 or PARP6 or PARP9 or PARP16 or PARP1 or PARP8 or TIPARP or PARP14 or PARP15 or PARP10

59. Ubiquitin-C-terminal-thiolester hydrolase, EC 3.4.19.12
   H2O + ubiquitin C terminal thiolester -> H+ + thiol + ubiquitin  (cytosol)
   Genes: USP2 or USP28 or USP36 or USP13 or OTUD5 or USP33 or CYLD or USP40 or USP48 or USP14 or USP11 or USP10 or USP31 or USP42 or USP46 or USP5 or USP4 or USP9Y or USP34 or USP35 or USP45 or STAMBP or USP22 or USP9X or USP6 or USP29 or USP26 or USP30 or USP15 or USP37 or USP44 or USP20 or STAMBPL1 or USP8 or USP3 or USP21 or USP12 or USP43 or USP25 or USP16 or USP41P or USP24 or USP1 or USP49 or USP38 or USP47 or USP32 or USP19 or USP18 or USP7 or USP17L2 or USP17L5 or USP17L30 or USP17L26 or USP17L25 or USP17L28 or USP17L29 or USP17L24 or USP17L27 or USP51 or USP17L22 or USP27X

60. E2 ubiquitin-conjugating enzyme ([protein]-L-lysine), EC 2.3.2.23, 2.3.2.27, 6.2.1.45
   [protein]-L-lysine + ATP + ubiquitin -> [protein]-N-ubiquityllysine + AMP + PPi  (cytosol)
   Genes: (RNF40 and RNF20) or (UBA2 and SAE1) or (RNF2 and RING1) or HECW1 or MYCBP2 or MYLIP or UBE3C or RNF216 or UBR7 or RNF14 or UBR2 or UBA6 or RNF19A or NEDD4L or NEDD4 or RNF126 or RAD18 or HLTF or UBE2D1 or CHFR or MKRN2 or UBE2T or UBE2A or UBE2K or ITCH or UBE2D4 or CNOT4 or RNF13 or HACE1 or HUWE1 or BRAP or MUL1 or RNF31 or HECTD1 or MARCHF2 or CDC34 or CCNB1IP1 or RNF125 or MIB1 or MID1 or MGRN1 or STUB1 or UBE2I or HERC1 or UBE2W or UBR5 or CBLL1 or UBE2R2 or NEURL1 or UBE2S or RNF167 or SMURF2 or UBE2D3 or UBE4A or CBL or RNF8 or RNF130 or UBE3A or CBLB or FANCL or BIRC6 or RNF19B or RNF146 or UBE2B or TRIM32 or RBBP6 or WWP1 or HECTD3 or UBR4 or HERC2 or UBE2M or UBE4B or UBA1 or UBE2D2 or TRAF7 or TRIM5 or UBE2G1 or RNF128 or MKRN1 or RNF138 or MDM2 or MARCHF7 or RNF144B or BARD1 or HECW2 or HERC3 or RNF185 or MARCHF9 or UBE2Q2 or CBLC or COP1 or UBR3 or MARCHF4 or UBA3 or MARCHF1 or MARCHF6 or RNF217 or SHPRH or UHRF2 or LRSAM1 or HERC4 or UBE3B or RNF144A or TRIP12 or TRIM11 or SH3RF1 or SH3RF2 or UBE2L6 or TRIM63 or UBE2Z or UBR1 or AMFR or UBE2J2 or UBE2Q1 or SYVN1 or ZSWIM2 or RNF149 or RNF25 or RCHY1 or RNF123 or RNF180 or HECTD2 or MARCHF8 or RAG1 or RNF187 or RFWD3 or UBE2E3 or UBE2E1 or RNF139 or SH3RF3 or MARCHF10 or MARCHF3 or UBE2C or CBLL2 or UBE2O or RNF152 or UBE2U or UBE2N or MKRN3 or ZNRF2 or RNF182 or PJA1 or SIAH2 or RNF41 or UBA7 or UBE2E2 or TTC3 or MARCHF11 or UBE2F or UBE2G2 or PRKN or UBE2L3 or ZNRF1 or UBE2H or NHLRC1 or RNF133 or SIAH1 or TRIM33 or MIB2 or TOPORS or MARCHF5 or WWP2 or SMURF1 or UBE2J1 or DZIP3 or PJA2 or RNF5 or NEURL1B or UBE2QL1 or RNF103 or RNF115 or UHRF1

61. Peptidylproline cis-trans-isomerase, EC 5.2.1.8
   peptidylproline-(omega=0) <-> peptidylproline-(omega=180)  (cytosol)
   Genes: (PPIE and PPWD1 and PPIL1 and PPIL3) or FKBP4 or FKBP6 or FKBP7 or FKBP1A or FKBP5 or PPIL2 or FKBP3 or PIN4 or FKBP8 or FKBP14 or PPIF or NKTR or FKBP1B or FKBP9 or PIN1 or PPIL4 or FKBP11 or PPIG or FKBP10 or CWC27 or PPIB or PPIC or PPID or PPIH or FKBP2 or PPIA or PPIAL4G or PPIAL4A or PPIAL4C or PPIAL4E

62. Acetyl-CoA:histone acetyltransferase, EC 2.3.1.48
   CoA + H+ + histone-N6-acetyl-L-lysine <-> acetyl-CoA + histone-L-lysine  (cytosol)
   Genes: (CREBBP and NCOA3) or KAT6A or NCOA1 or EP300 or KAT8 or KAT2A or KAT2B or GTF3C4 or HAT1 or CDY2B or CLOCK or KAT7 or KAT6B or CDY1 or CDY1B or KAT5 or CDY2A

63. Acetyl-CoA:arylamine N-acetyltransferase, EC 2.3.1.5
   acetanilide + CoA <-> acetyl-CoA + aniline  (cytosol)
   Genes: NAT2 or NAT1

64. Protein-glutamine:amine gamma-glutamyltransferase, EC 2.3.2.13
   [protein]-L-glutamine + alkylamine -> [protein]-N5-alkylglutamine + NH4+  (cytosol)
   Genes: TGM1 or TGM5 or F13A1 or TGM3 or F13B or TGM7 or TGM4 or TGM6 or TGM2

65. P1,P3-bis(5'-adenosyl)-triphosphate adenylohydrolase, EC 3.6.1.29
   apppA + H2O -> ADP + AMP + 2 H+  (cytosol)
   Genes: FHIT

66. S-palmitoylprotein hydrolase, EC 3.1.2.22
   H2O + S-palmitoylprotein -> [protein]-L-cysteine + H+ + palmitate  (cytosol)
   Genes: PPT1 or EGFL8

67. DNA-6-O-methylguanine:protein-L-cysteine S-methyltransferase, EC 2.1.1.63
   [protein]-L-cysteine + DNA containing 6-O-methylguanine -> [protein]-S-methyl-L-cysteine + DNA containing guanine  (cytosol)
   Genes: MGMT
   Evidence: PMID 34982531

68. S-Adenosyl-L-methionine:protein-L-isoaspartate O-methyltransferase, EC 2.1.1.77
   [protein]-L-isoaspartate-methyl ester + H+ + SAH <-> [protein]-L-isoaspartate + SAM  (cytosol)
   Genes: PCMT1

69. NADPH:ferricytochrome oxidoreductase, EC 1.6.2.4
   2 ferrocytochrome C + H+ + NADP+ <-> 2 ferricytochrome C + NADPH  (cytosol)
   Genes: POR

70. prolyl endopeptidase (oxytocin), EC 3.4.21.26
   H2O + oxytocin -> glycinamide + H+ + oxytocin 1-8  (cytosol)
   Genes: PREP

71. ATP:rhodopsin phosphotransferase, EC 2.7.11.14
   ATP + rhodopsin -> ADP + phosphorhodopsin  (cytosol)
   Genes: GRK7 or GRK1

72. S-Adenosyl-L-methionine:thiopurine S-methyltransferase, EC 2.1.1.67
   6-methylmercaptopurine + H+ + SAH <-> SAM + thiopurine  (cytosol)
   Genes: TPMT

73. alpha-tubulin:L-tyrosine ligase (ADP-forming), EC 6.3.2.25
   ADP + alpha tubulin + H+ + Pi <-> ATP + detyrosinated alpha-tubulin + tyrosine  (cytosol)
   Genes: TTL or BRPF1

74. Polynucleotide 3'-phosphohydrolase, EC 3.1.3.32
   3-phosphopolynucleotide + H2O -> Pi + polynucleotide  (cytosol)
   Genes: PNKP

75. 5'-Phosphopolynucleotide 5'-phosphohydrolase, EC 3.1.3.33
   5-phosphopolynucleotide + H2O -> Pi + polynucleotide  (cytosol)
   Genes: RNGTT

76. GTP:mRNA guanylyltransferase, EC 2.7.7.50
   (5)ppPur-mRNA + GTP -> G(5)pppR-RNA + PPi  (cytosol)
   Genes: RNGTT

77. S-adenosyl-L-methionine:mRNA (guanine-N7-)-methyltransferase, EC 2.1.1.56
   G(5)pppR-RNA + SAM <-> m7G(5')pppR-RNA + SAH  (cytosol)
   Genes: RNMT

78. cap methyltransferase (m7G(5')pppRm-RNA (mRNA...), EC 2.1.1.57
   H+ + m7G(5')pppRm-RNA (mRNA containing a 2'-O-methylpurine cap) + SAH <-> m7G(5')pppR-RNA + SAM  (cytosol)
   Genes: CMTR1

79. S-Adenosyl-L-methionine:mRNA (2'-O-methyladenosine-N6-)-methyltransferase, EC 2.1.1.62
   H+ + m7G(5')pppm6Am (mRNA containing an N6,2'-O-dimethyladenosine cap) + SAH <-> m7G(5')pppAm + SAM  (cytosol)
   Genes: METTL3

80. Tetradecanoyl-CoA:glycylpeptide N-tetradecanoyltransferase, EC 2.3.1.97
   CoA + N-tetradecanoylglycylpeptide <-> glycylpeptide + myristoyl-CoA  (cytosol)
   Genes: NMT1 or NMT2

81. Nomega,Nomega'-dimethyl-L-arginine dimethylamidohydrolase, EC 3.5.3.18
   H2O + NG,NG-dimethyl-L-arginine -> citrulline + dimethylamine  (cytosol)
   Genes: DDAH1

82. N,N,N-trimethylamine,NADPH:oxygen oxidoreductase (N-oxide-forming), EC 1.14.13.8
   NADPH + O2 + trimethylamine -> H2O + NADP+ + trimethylamine-N-oxide  (cytosol)
   Genes: FMO3 or FMO1 or FMO4 or FMO2 or FMO5

83. N-Acyl-O-acetylneuraminate O-acetylesterase, EC 3.1.1.53
   H2O + N-acetyl-O-acetylneuraminate -> acetate + N-acetylneuraminate  (cytosol)
   Genes: SIAE

84. tRNA-guanosine34:queuine tRNA-D-ribosyltransferase, EC 2.4.2.29
   guanine + tRNA-queuine <-> queuine + tRNA-guanine  (cytosol)
   Genes: QTRT2 or QTRT1

85. S-Adenosyl-L-methionine:tRNA guanine N2-methyltransferase, EC 2.1.1.214, 2.1.1.215, 2.1.1.216
   H+ + SAH + tRNA containing N2-methylguanine <-> SAM + tRNA-guanine  (cytosol)
   Genes: TRMT11 or TRMT1

86. S-Adenosyl-L-methionine:tRNA guanine N7-methyltransferase, EC 2.1.1.33
   SAH + tRNA containing N7-methylguanine <-> SAM + tRNA-guanine  (cytosol)
   Genes: METTL1

87. S-adenosyl-L-methionine:tRNA 5-methylaminomethyl-2-thiouridine methyltransferase, EC 2.8.1.-
   H+ + SAH + tRNA containing 5-methylaminomethyl-2-thiouridylate <-> SAM + tRNA containing 5-aminomethyl-2-thiouridine  (cytosol)
   Genes: TRMU

88. Aminoacyl-tRNA aminoacylhydrolase, EC 3.1.1.29
   H2O + N-substituted aminoacyl tRNA -> N-substituted amino acid + tRNA  (cytosol)
   Genes: PTRH2 or MRPL58 or PTRH1

89. delta2-isopentenyl-diphosphate:tRNA isopentenyltransferase, EC 2.5.1.75
   dimethylallyl-PP + tRNA -> PPi + tRNA containing 6-isopentenyladenosine  (cytosol)
   Genes: TRIT1

90. tRNA-uridine uracilmutase, EC 5.4.99.12
   tRNA-pseudouridine <-> tRNA-uridine  (cytosol)
   Genes: PUS1

91. arsenite methyltransferase (arsenite), EC 2.1.1.137
   arsenite + SAM <-> H+ + methylarsonate + SAH  (cytosol)
   Genes: AS3MT

92. ATP:beta-adrenergic-receptor phosphotransferase, EC 2.7.11.15
   [beta-adrenergic-receptor] + ATP + H+ -> ADP + phospho-[beta adrenergic receptor]  (cytosol)
   Genes: GRK3 or GRK2

93. N-Acetylmuramoyl-Ala amidohydrolase, EC 3.5.1.28
   H2O + N-acetylmuramoyl-ala -> alanine + N-acetylmuramate  (cytosol)
   Genes: PGLYRP1 or PGLYRP3 or PGLYRP2 or PGLYRP4

94. N4-(beta-N-Acetyl-D-glucosaminyl)-L-asparagine amidohydrolase, EC 3.5.1.26
   H2O + N4-(acetyl-beta-D-glucosaminyl)asparagine -> aspartate + H+ + N-acetyl-beta-D-glucosaminylamine  (cytosol)
   Genes: AGA

95. N-linked-glycopeptide-(N-acetyl-beta-D-glucosaminyl)-L-asparagine amidohydrolase, EC 3.5.1.52
   4-N-(n-acetyl-D-glucosaminyl)-protein + H2O -> N-acetyl-beta-D-glucosaminylamine + peptide-L-aspartate  (cytosol)
   Genes: NGLY1

96. Peptide-L-aspartate,2-oxoglutarate:oxygen oxidoreductase (3-hydroxylating), EC 1.14.11.16
   AKG + O2 + peptide-L-aspartate -> CO2 + peptide-3-hydroxy-L-aspartate + succinate  (cytosol)
   Genes: HIF1AN or ASPH

97. Indole-3-acetamide amidohydrolase, EC 3.5.1.4
   (indol-3-yl)acetamide + H2O -> H+ + indoleacetate + NH3  (cytosol)
   Genes: FAAH2

98. ATP:[3-methyl-2-oxobutanoate dehydrogenase (lipoamide)] phosphotransferase, EC 2.7.11.4
   3-methyl-2-oxobutanoate-dehydrogenase-phosphate + ADP <-> 3-methyl-2-oxobutanoate-dehydrogenase + ATP + H+  (cytosol)
   Genes: BCKDK

99. sn-Glycero-3-phospho-1-inositol inositolphosphohydrolase, EC 3.1.4.43
   H2O + sn-glycero-3-phospho-1-inositol -> glycerol + H+ + inositol-1-phosphate  (cytosol)
   Genes: GDPD2 or ANXA3

100. 1-(sn-glycero-3-phospho)-1D-myo-inositol glycerophosphohydrolase, EC 3.1.4.44
   H2O + sn-glycero-3-phospho-1-inositol -> H+ + inositol + sn-glycerol-3-phosphate  (cytosol)
   Genes: GDE1

101. NADH:(quinone-acceptor) oxidoreductase, EC 1.6.5.2, 1.10.5.1
   H+ + NADH + vitamin K <-> NAD+ + reduced vitamin K  (cytosol)
   Genes: NQO2 or NQO1

102. L-arginyl-tRNA(Arg):protein arginyltransferase, EC 2.3.2.8
   H+ + L-arginyl-protein + tRNA(arg) <-> [protein] + L-arginyl-tRNA(arg)  (cytosol)
   Genes: ATE1

103. L-Glutaminyl-peptide gamma-gluramyltransferase (cyclizing), EC 2.3.2.5
   L-glutaminyl-peptide -> 5-oxoprolyl-peptide + NH3  (cytosol)
   Genes: QPCT

104. methionine sulfoxide reductase A (oxidized thioredoxin), EC 1.8.4.11
   H2O + oxidized thioredoxin + peptide-L-methionine <-> peptide-L-methionine-(S)-S-oxide + thioredoxin  (cytosol)
   Genes: MSRA

105. protein-L-lysine:oxygen 6-oxidoreductase (deaminating), EC 1.4.3.13
   H2O + O2 + peptidyl-L-lysyl-peptide -> H2O2 + NH4+ + peptidyl-allysyl-peptide  (cytosol)
   Genes: LOX or LOXL2

106. RNA-3'-phosphate:RNA ligase (cyclizing, AMP-forming), EC 6.5.1.4
   ATP + RNA-3-terminal-phosphate -> AMP + PPi + RNA-terminal-2,3-cyclic-phosphate  (cytosol)
   Genes: RTCA

107. N-acetylglucosamine-1-phosphate transferase subunits alpha and beta, EC 2.7.8.17
   lysosomal-enzyme-D-mannose + UDP-N-acetylglucosamine <-> lysosomal-enzyme-N-acetyl-D-glucosaminyl-phospho-D-mannose + UMP  (cytosol)
   Genes: GNPTAB

108. diphthamide biosynthesis (peptide-2-[3-carboxy-3...), EC 2.1.1.98
   H+ + peptide-2-[3-carboxy-3-(methylammonio)propyl]-L-histidine + SAH <-> peptide-2-(3-carboxy-3-aminopropyl)-L-histidine + SAM  (cytosol)
   Genes: DPH5

109. 5-methyltetrahydrofolate-homocysteine methyltransferase reductase, EC 1.16.1.8
   2 [methionine synthase]-cob(II)alamin + NADPH + 2 SAM <-> 2 [methionine synthase]-methylcob(I)alamin + H+ + NADP+ + 2 SAH  (cytosol)
   Genes: MTRR

110. Formyl-L-methionyl peptide amidohydrolase, EC 3.5.1.88
   formyl-L-methionyl-peptide + H2O -> formate + H+ + methionyl-peptide  (cytosol)
   Genes: PDF

111. diphospho-myo-inositol-polyphosphate diphosphohydrolase, EC 3.6.1.52
   diphospho-myo-inositol-polyphosphate + H2O -> H+ + myo-inositol-polyphosphate + Pi  (cytosol)
   Genes: NUDT10 or NUDT4 or NUDT11 or NUDT3

112. acyloxyacyl hydrolase, EC 3.1.1.77
   3-(acyloxy)acyl group of bacterial toxin + 2 H2O -> 3-hydroxyacyl group of bacterial toxin + 2 H+ + 2 fatty acid pool  (cytosol)
   Genes: AOAH

113. beta-D-Glucosyl-2-coumarinate glucohydrolase, EC 3.2.1.21
   cis-beta-D-glucosyl-2-hydroxycinnamate + H2O -> cis-2-hydroxycinnamate + glucose + H+  (cytosol)
   Genes: GBA3

114. beta-galactosidase (lactose-6-phosphate), EC 3.2.1.23
   H2O + lactose-6-phosphate -> lactose + Pi  (extracellular)
   Genes: LCT and GLB1L and GLB1 and TMPPE
   Evidence: PMID 3109378

115. N-acetyl-L-glutamate-5-semialdehyde:NADP+ 5-oxidoreductase (phosphrylating), EC 1.2.1.41
   H+ + N-acetyl-L-glutamate-5-phosphate + NADPH -> N-acetyl-L-glutamate 5-semialdehyde + NADP+ + Pi  (mitochondria)
   Genes: ALDH18A1

116. 2-phosphoglycolate phosphohydrolase, EC 3.1.3.18
   2-phosphoglycolate + H2O -> glycolate + Pi  (cytosol)
   Genes: PGP

117. CTP:choline-phosphate cytidylyltransferase, EC 2.7.7.15
   CTP + H+ + N-trimethyl-2-aminoethylphosphonate -> CMP-N-trimethyl-2-aminoethylphosphonate + PPi  (cytosol)
   Genes: PCYT1B or PCYT1A

118. CTP:ethanolamine-phosphate cytidylyltransferase, EC 2.7.7.14
   2-aminoethylphosphonate + CTP + H+ -> CMP-2-aminoethylphosphonate + PPi  (cytosol)
   Genes: PCYT2

119. retinyl-palmitate palmitohydrolase
   H2O + retinyl palmitate -> H+ + palmitate + retinol  (extracellular)
   Genes: CLPS
   Evidence: PMID 10769148, 8017323

120. primary-amine oxidase (N-methylputrescine), EC 1.4.3.21, 1.4.3.22
   N-methylputrescine + O2 -> 1-methylpyrrolinium + H+ + H2O2 + NH3  (cytosol)
   Genes: AOC1 or AOC3 or AOC2

121. Aldehyde:NAD+ oxidoreductase, EC 1.2.1.3
   H2O + NAD+ + perillyl aldehyde -> 2 H+ + NADH + perillic acid  (cytosol)
   Genes: ALDH3A2 or ALDH2 or ALDH1B1 or ALDH9A1 or ALDH7A1

122. Aldehyde:NAD+ oxidoreductase, EC 1.2.1.4, 1.2.1.5
   H2O + NAD+ + perillyl aldehyde -> 2 H+ + NADH + perillic acid  (mitochondria)
   Genes: ALDH2 or ALDH1B1 or ALDH7A1

123. trans-2-Methyl-5-isopropylhexa-2,5-dienoyl-CoA hydro-lyase, EC 4.2.1.18
   H2O + trans-2-methyl-5-isopropylhexa-2,5-dienoyl-CoA -> 3-hydroxy-2,6-dimethyl-5-methylene-heptanoyl-CoA  (mitochondria)
   Genes: AUH

124. trans-2-Methyl-5-isopropylhexa-2,5-dienoyl-CoA hydro-lyase, EC 5.3.3.-, 5.3.3.8
   H2O + trans-2-methyl-5-isopropylhexa-2,5-dienoyl-CoA -> 3-hydroxy-2,6-dimethyl-5-methylene-heptanoyl-CoA  (peroxisome)
   Genes: ECH1 or EHHADH

125. 3-hydroxy-2,6-dimethyl-5-methylene-heptanoyl-CoA hydro-lyase, EC 4.2.1.18
   cis-2-methyl-5-isopropylhexa-2,5-dienoyl-CoA + H2O -> 3-hydroxy-2,6-dimethyl-5-methylene-heptanoyl-CoA  (mitochondria)
   Genes: AUH

126. 3-hydroxy-2,6-dimethyl-5-methylene-heptanoyl-CoA hydro-lyase, EC 4.2.1.17
   cis-2-methyl-5-isopropylhexa-2,5-dienoyl-CoA + H2O -> 3-hydroxy-2,6-dimethyl-5-methylene-heptanoyl-CoA  (peroxisome)
   Genes: ECH1 or EHHADH

127. P1,P4-bis(5'-adenosyl)-tetraphosphate adenylohydrolase, EC 3.6.1.17
   H2O + P1,P4-bis(5-adenosyl)-tetraphosphate -> AMP + ATP + 2 H+  (cytosol)
   Genes: NUDT2

128. (5-glutamyl)-peptide:amino-acid 5-glutamyltransferase, EC 2.3.2.2
   gamma-glutamyl-beta-cyanoalanine + H2O -> glutamate + H+ + L-3-cyanoalanine  (extracellular)
   Genes: GGT5 or GGT1 or GGTLC2 or GGT7 or GGT6 or GGTLC3
   Evidence: PMID 1968061

129. gamma-glutamyl-beta-aminopropiononitrile amidohydrolase, EC 2.3.2.2
   glutamate + 2 H+ + L-3-cyanoalanine -> CO2 + gamma-glutamyl-3-aminopropiononitrile + H2O  (extracellular)
   Genes: GGT5 or GGT1 or GGTLC2 or GGT7 or GGT6 or GGTLC3
   Evidence: PMID 1968061

130. glucuronosyltransferase (4-hydroxy-all-trans-retinyl-acetate), EC 2.4.1.17
   4-hydroxy-all-trans-retinyl-acetate + UDP-glucuronate -> H+ + rac-4-hydroxy-4-O-(beta-D-glucuronide)-all-trans-retinyl-acetate + UDP  (cytosol)
   Genes: UGT2B10 or UGT2A3 or UGT2B28 or UGT3A1 or UGT2B4 or UGT1A6 or UGT3A2 or UGT2B7 or UGT2A1 or UGT2B15 or UGT2B17 or UGT2B11 or UGT1A5 or UGT1A9 or UGT1A1 or UGT1A8 or UGT1A10 or UGT1A3 or UGT1A7 or UGT1A4
   Evidence: PMID 10702251

131. glucuronosyltransferase (4-hydroxy-all-trans-retinyl-acetate), EC 2.4.1.17
   4-hydroxy-all-trans-retinyl-acetate + UDP-glucuronate -> H+ + rac-4-hydroxy-4-O-(beta-D-glucuronide)-all-trans-retinyl-acetate + UDP  (endoplasmic reticulum)
   Genes: UGT2B10 or UGT2A3 or UGT2B28 or UGT3A1 or UGT2B4 or UGT1A6 or UGT3A2 or UGT2B7 or UGT2A1 or UGT2B15 or UGT2B17 or UGT2B11 or UGT1A5 or UGT1A9 or UGT1A1 or UGT1A8 or UGT1A10 or UGT1A3 or UGT1A7 or UGT1A4
   Evidence: PMID 10702251

132. 5-methyltetrahydrofolate-homocysteine methyltransferase, EC 2.1.1.13
   5-methyltetrahydropteroyltri-L-glutamate + selenohomocysteine -> selenomethionine + tetrahydropteroyltri-L-glutamate  (cytosol)
   Genes: MTR

133. Formation of Alanylalanine, EC 6.3.2.4
   ATP + 2 D-alanine -> ADP + H+ + Pi + D-alanyl-D-alanine  (cytosol)

134. GTP:5-hydroxy-L-lysine O-phosphotransferase, EC 2.7.1.81
   GTP + L-hydroxylysine <-> GDP + 5-Phosphonooxy-L-lysine  (cytosol)
   Genes: HYKK

135. (5R)-5-phosphooxy-L-lysine phosphate-lyase (deaminating, EC 4.2.3.134
   H2O + 5-Phosphonooxy-L-lysine -> 2-aminoadipate 6-semialdehyde + H+ + NH3 + Pi  (cytosol)
   Genes: PHYKPL

136. glutathione:insulin oxidoreductase, EC 5.3.4.1
   2 GSH + insulin-(SS) -> GSSG + Insulin-(SH)2  (cytosol)
   Genes: PDIA5 or PDIA6 or PDIA4 or TMX3 or PDIA3 or P4HB

137. MAR20009, EC 1.1.1.328, 1.11.1.1, 1.6.5.2
   H+ + NADH + 1,4-benzoquinone -> NAD+ + hydroquinone  (nucleus)
   Genes: ADH4

138. MAR20010, EC 1.1.1.328, 1.11.1.1, 1.6.5.2
   H+ + NADH + 1,4-benzoquinone -> NAD+ + hydroquinone  (cytosol)
   Genes: ADH4

139. MAR20013, EC 1.1.99.24
   AKG + (S)-3-hydroxybutanoate -> acetoacetate + (R)-2-hydroxyglutarate  (mitochondria)
   Genes: ADHFE1

140. MAR20044, EC 1.1.1.284
   hydroxymethylglutathione + NADP+ -> formylglutathione + H+ + NADPH  (cytosol)
   Genes: ADH5

141. MAR20099, EC 3.1.1.106
   H2O + 2-O-acetyl-ADP-D-ribose -> acetate + ADP-ribose + H+  (nucleus)
   Genes: MACROD2 or MACROD1 or OARD1

142. MAR20100, EC 3.1.1.106
   H2O + alpha-NAD(+) -> ADP-ribose + H+ + nicotinamide  (nucleus)
   Genes: MACROD2 or MACROD1 or OARD1

143. MAR20101, EC 3.1.1.106
   H2O + 3-O-acetyl-ADP-D-ribose -> acetate + ADP-ribose + H+  (nucleus)
   Genes: MACROD1

144. MAR20102
   2-Trans,6-Trans,10-Trans-Geranylgeranyl Diphosphate + menadiol -> PPi + menaquinol-4  (cytosol)
   Genes: UBIAD1

145. MAR20103
   2-Trans,6-Trans,10-Trans-Geranylgeranyl Diphosphate + menadiol -> PPi + menaquinol-4  (endoplasmic reticulum)
   Genes: UBIAD1

146. MAR20104
   2-Trans,6-Trans,10-Trans-Geranylgeranyl Diphosphate + menadiol -> PPi + menaquinol-4  (Golgi apparatus)
   Genes: UBIAD1

147. MAR20105
   2-Trans,6-Trans,10-Trans-Geranylgeranyl Diphosphate + menadiol -> PPi + menaquinol-4  (nucleus)
   Genes: UBIAD1

148. ATP:phosphorylase-b phosphotransferase, EC 2.7.11.19
   2 [phosphorylase B] + 4 ATP -> [phosphorylase A] + 4 ADP  (cytosol)
   Genes: (PHKA1 and PHKB and PHKG1) or PHKA2 or CALM2 or PHKG2 or CALM3 or CALM1

149. [Phosphorylase a] phosphohydrolase, EC 3.1.3.17
   [phosphorylase A] + 4 H2O -> 2 [phosphorylase B] + 4 H+ + 4 Pi  (cytosol)

150. ATP:myosin-light-chain O-phosphotransferase, EC 2.7.11.18
   MAM00190c + ATP -> [myosin light chain]-phosphate + ADP  (cytosol)
   Genes: MYLK or MYLK2 or MYLK3 or MYLK4

151. [Myosin-light-chain]-phosphate phosphohydrolase, EC 3.1.3.53
   [myosin light chain]-phosphate + H2O -> MAM00190c + H+ + Pi  (cytosol)

152. [Pyruvate dehydrogenase (lipoamide)]-phosphate phosphohydrolase, EC 3.1.3.43
   [pyruvate dehydrogenase (acetyl transferring)]-phosphate + H2O -> [pyruvate dehydrogenase (acetyl transferring)] + Pi  (cytosol)
   Genes: PDP1 or PDP2

153. ATP:[pyruvate dehydrogenase (lipoamide)] phosphotransferase, EC 2.7.11.2
   [pyruvate dehydrogenase (acetyl transferring)] + ATP -> [pyruvate dehydrogenase (acetyl transferring)]-phosphate + ADP + H+  (cytosol)
   Genes: PDK4 or PDK2 or PDK3 or PDK1

154. Vitamin K:oxidized-dithiothreitol oxidoreductase, EC 1.17.4.4
   H2O + oxidized dithiothreitol + vitamin K -> dithiothreitol + vitamin K epoxide  (cytosol)
   Genes: VKORC1

155. selenocysteine lyase (dithiothreitol), EC 4.4.1.16
   dithiothreitol + selenocysteine -> alanine + H+ + oxidized dithiothreitol + selenide  (cytosol)
   Genes: SCLY

Subsystem: Isolated